One subsystem of AGORA2 Escherichia coli FDA506, a genome-scale metabolic model of Escherichia coli FDA506, version 2.01: 27 reactions and 34 genes.

1. 5-dehydro-D-gluconate reductase, EC 1.1.1.69
   5-Dehydro-D-gluconate + H+ + NADPH ⇌ D-gluconate + NADP+  (cytosol)

2. gluconokinase, EC 2.7.1.12
   ATP + D-gluconate → 6-Phospho-D-gluconate + ADP + H+  (cytosol)
   Genes: (BE93_RS03250 or WP_000108330.1) or (BE93_RS03250 or WP_000108330.1)

3. 6-phosphogluconate dehydratase, EC 4.2.1.12
   6-Phospho-D-gluconate → 2-Dehydro-3-deoxy-D-gluconate 6-phosphate + H2O  (cytosol)
   Genes: 1005474.3.2923_2.peg

4. 2-dehydro-3-deoxy-phosphogluconate aldolase, EC 4.1.2.14
   2-Dehydro-3-deoxy-D-gluconate 6-phosphate → Glyceraldehyde 3-phosphate + Pyruvate  (cytosol)

5. 2-Deoxy-D-ribose-5-phosphate acetaldehyde-lyase, EC 4.1.2.4
   2-deoxy-D-ribose 5-phosphate(2-) ⇌ Acetaldehyde + Glyceraldehyde 3-phosphate  (cytosol)
   Genes: BE93_RS22490

6. Transaldolase, EC 2.2.1.2
   Glyceraldehyde 3-phosphate + Sedoheptulose 7-phosphate ⇌ D-Erythrose 4-phosphate + D-Fructose 6-phosphate  (cytosol)
   Genes: 1005474.3.3658_41.peg or 1005474.3.517_41.peg

7. Sedoheptulose 1,7-bisphosphate D-glyceraldehyde-3-phosphate-lyase, EC 4.1.2.13
   Sedoheptulose 1,7-bisphosphate ⇌ Dihydroxyacetone phosphate + D-Erythrose 4-phosphate  (cytosol)
   Genes: (BE93_RS05610 or BE93_RS30330) or BE93_RS09515 or WP_000440775.1

8. Transketolase, EC 2.2.1.1
   D-Erythrose 4-phosphate + D-xylulose 5-phosphate(2-) ⇌ D-Fructose 6-phosphate + Glyceraldehyde 3-phosphate  (cytosol)
   Genes: 1005474.3.3659_42.peg or 1005474.3.4171_42.peg

9. D-xylulose-5-phosphate:thiamin diphosphate glycolaldehydetransferase
   H+ + Thiamine diphosphate + D-xylulose 5-phosphate(2-) ⇌ alpha,beta-Dihydroxyethyl-ThDP + Glyceraldehyde 3-phosphate  (cytosol)
   Genes: WP_000006821.1

10. Transketolase, EC 2.2.1.1
   alpha-D-Ribose 5-phosphate + D-xylulose 5-phosphate(2-) ⇌ Glyceraldehyde 3-phosphate + Sedoheptulose 7-phosphate  (cytosol)
   Genes: 1005474.3.3659_42.peg or 1005474.3.4171_42.peg

11. ATPSedoheptulose 7-phosphate 1-phosphotransferase, EC 2.7.1.11
   ATP + Sedoheptulose 7-phosphate → ADP + H+ + Sedoheptulose 1,7-bisphosphate  (cytosol)
   Genes: BE93_RS00595

12. Phosphogluconate Dehydrogenase, EC 1.1.1.351, 1.1.1.44
   6-Phospho-D-gluconate + NADP+ → CO2 + NADPH + D-ribulose 5-phosphate(2-)  (cytosol)
   Genes: 1005474.3.3217_18.peg

13. Ribulose 5-Phosphate 3-Epimerase, EC 5.1.3.1
   D-ribulose 5-phosphate(2-) ⇌ D-xylulose 5-phosphate(2-)  (cytosol)
   Genes: WP_000816280.1 or BE93_RS03530

14. Ribose-5-Phosphate Isomerase, EC 5.3.1.6
   alpha-D-Ribose 5-phosphate ⇌ D-ribulose 5-phosphate(2-)  (cytosol)

15. Deoxyribokinase, EC 2.7.1.15
   ATP + 2-deoxy-D-ribose → 2-deoxy-D-ribose 5-phosphate(2-) + ADP + H+  (cytosol)
   Genes: WP_000621641.1

16. 2-Deoxy-D-Ribose 1-Phosphate 1, 5-Phosphomutase Ec:5.4.2.7
   2-Deoxy-D-ribose 1-phosphate ⇌ 2-deoxy-D-ribose 5-phosphate(2-)  (cytosol)
   Genes: (WP_000816471.1 or BE93_RS22480) or BE93_RS23660

17. glucose 6-phosphate dehydrogenase
   D-Glucose 6-phosphate + NADP+ → 6-phospho-D-glucono-1,5-lactone + H+ + NADPH  (cytosol)
   Genes: WP_000301737.1 or BE93_RS11160

18. 6-Phosphogluconolactonase, EC 3.1.1.31
   6-phospho-D-glucono-1,5-lactone + H2O → 6-Phospho-D-gluconate + H+  (cytosol)
   Genes: 1005474.3.1355_32.peg

19. Glucose dehydrogenase (ubiquinone-8 as acceptor), periplasmatic
   D-glucose [periplasm] + H2O [periplasm] + Ubiquinone-8 [cytosol] → D-gluconate [periplasm] + H+ [periplasm] + Ubiquinol-8 [cytosol]

20. ATP:Sedoheptulose 1-Phosphotransferase, EC 2.7.1.3
   Sedoheptulose + ATP ⇌ Sedoheptulose 1-phosphate + ADP + H+  (cytosol)
   Genes: BE93_RS00295

21. L-idonate 5-dehydrogenase, EC 1.1.1.264
   5-Dehydro-D-gluconate + H+ + NADH ⇌ L-Idonate + NAD+  (cytosol)

22. Phosphopentomutase, EC 5.4.2.-, 5.4.2.2, 5.4.2.7
   alpha-D-Ribose 1-phosphate ⇌ alpha-D-Ribose 5-phosphate  (cytosol)
   Genes: (WP_000816471.1 or BE93_RS22480) or (WP_000775783.1 or BE93_RS13915) or BE93_RS23660

23. Phosphoribosylpyrophosphate Synthetase, EC 2.7.6.1
   ATP + alpha-D-Ribose 5-phosphate ⇌ AMP + H+ + 5-Phospho-alpha-D-ribose 1-diphosphate  (cytosol)
   Genes: BE93_RS14780 or WP_001298109.1

24. Ribokinase, EC 2.7.1.15
   ATP + D-ribose → ADP + H+ + alpha-D-Ribose 5-phosphate  (cytosol)
   Genes: WP_000621641.1

25. D-Ribulokinase, EC 2.7.1.47
   ATP + D-ribulose → ADP + H+ + D-ribulose 5-phosphate(2-)  (cytosol)
   Genes: (WP_000951872.1 or BE93_RS22080) or (BE93_RS09480 or WP_001195634.1)

26. L-ribulokinase (L-ribulose), EC 2.7.1.16
   ATP + L-Ribulose → ADP + H+ + L-Ribulose 5-phosphate  (cytosol)
   Genes: WP_000951872.1 or BE93_RS22080

27. Xylulokinase, EC 2.7.1.17
   ATP + D-xylulose → ADP + H+ + D-xylulose 5-phosphate(2-)  (cytosol)
   Genes: BE93_RS02455

Subsystem: Pentose phosphate pathway